One subsystem of 1781068.0 (lanl/friendlyNets), a genome-scale metabolic model of Microbulbifer flavimaris: 6 reactions and 15 genes.
The model file names no subsystems; reactions are grouped by the subsystem or pathway that their identifiers have in BiGG, VMH, KEGG or MetaCyc, so a group may be only a fragment of its pathway.

1. 2-phenylacetamide amidohydrolase, EC 3.5.1.4
   2-Phenylacetamide + H2O + H+ <-> PACT + NH3  (cytosol)
   Genes: WP_067083354.1

2. acetaldehyde:NAD+ oxidoreductase (CoA-acetylating), EC 1.2.1.10
   Acetaldehyde + NAD + CoA <-> NADH + Acetyl-CoA + H+  (cytosol)
   Genes: WP_067081218.1 or WP_067083861.1 or WP_067085193.1

3. L-Phenylalanine,tetrahydrobiopterin:oxygen oxidoreductase (4-hydroxylating), EC 1.14.16.1
   Tetrahydrobiopterin + O2 + L-Phenylalanine -> Dihydrobiopterin + H2O + L-Tyrosine  (cytosol)
   Genes: WP_067080698.1

4. (S)-3-hydroxyacyl-CoA:NAD+ oxidoreductase, EC 1.1.1.157, 1.1.1.35
   (3S)-3-Hydroxyadipyl-CoA + NAD + 4 H+ <-> 3-Oxoadipyl-CoA + NADH  (cytosol)
   Genes: WP_067083289.1 and (WP_067086557.1 or WP_067083289.1 or WP_067085958.1)

5. L-Phenylalanine:2-oxoglutarate aminotransferase, EC 2.6.1.1, 2.6.1.5, 2.6.1.57
   2-Oxoglutarate + L-Phenylalanine <-> L-Glutamate + Phenylpyruvate  (cytosol)
   Genes: WP_067082861.1 or WP_067080261.1 or WP_067083360.1 or WP_067085378.1 or WP_067085102.1 or WP_067080440.1

6. Phenylpyruvate:oxygen oxidoreductase (hydroxylating,decarboxylating), EC 1.13.11.27
   Phenylpyruvate + O2 -> 2-Hydroxyphenylacetate + CO2  (cytosol)
   Genes: WP_067084582.1

Subsystem: Phenylalanine metabolism